Multi-compartment Zinderia-Clastoptera model (na423/symbiosis_Warburg), a genome-scale metabolic model of an organism or community that the file does not name: subsystems with one or two reactions

Methionine metabolism
1. ZIN_HSST, EC 2.3.1.46
   L-Homoserine + Succinyl-CoA => CoA + O-Succinyl-L-homoserine  (zinderia)
   Genes: ZICARI_042
2. CLA_METAT, EC 2.5.1.6
   ATP + H2O + L-Methionine => S-Adenosyl-L-methionine + Phosphate + Diphosphate  (clastoptera)

Pyruvate metabolism
1. ZIN_ME2, EC 1.1.1.40
   L-Malate + NADP+ => CO2 + NADPH + Pyruvate  (zinderia)
   Genes: ZICARI_081

Oxidative phosphorylation
1. ZIN_CYTBO3_4pp
   4 H+ [zinderia] + 0.5 O2 [zinderia] + Ubiquinol-8 [zinderia] => H2O [zinderia] + 4 H+ [clastoptera] + Ubiquinone-8 [zinderia]
   Genes: ZICARI_040 and ZICARI_039 and ZICARI_038 and ZICARI_230
2. ZIN_NADH16pp, EC 1.6.5.3
   4 H+ [zinderia] + NADH [zinderia] + Ubiquinone-8 [zinderia] => 3 H+ [clastoptera] + NAD+ [zinderia] + Ubiquinol-8 [zinderia]
   Genes: ZICARI_096 and ZICARI_097 and ZICARI_098 and ZICARI_099 and ZICARI_100 and ZICARI_101 and ZICARI_102 and ZICARI_103 and ZICARI_104 and ZICARI_105 and ZICARI_106 and ZICARI_107 and ZICARI_108 and ZICARI_109
   Note: nuoABCDEFGHIJKLMN

Fatty Acid Elongation-Saturated
1. ZIN_3OAS100, EC 2.3.1.179
   H+ + Malonyl-[acyl-carrier protein] + Octanoyl-ACP (n-C8:0ACP) => 3-Oxodecanoyl-[acyl-carrier protein] + acyl carrier protein + CO2  (zinderia)
   Genes: ZICARI_137

Lipoate Biosynthesis and Incorporation I
1. ZIN_LIPOCT, EC 2.3.1.181
   H+ + Octanoyl-ACP (n-C8:0ACP) => acyl carrier protein + octanoate (protein bound)  (zinderia)
   Genes: ZICARI_004
2. ZIN_LIPOS, EC 2.8.1.8
   [4Fe-4S] iron-sulfur cluster + 2 S-Adenosyl-L-methionine + H+ + NAD+ + octanoate (protein bound) => [2Fe-2S] iron-sulfur cluster + 2 5'-Deoxyadenosine + 2 Fe2+ + lipoate (protein bound) + 2 L-Methionine + NADH  (zinderia)
   Genes: ZICARI_005

Biomass
1. ZIN_biomass
   5e-05 [2Fe-2S] iron-sulfur cluster + 5e-05 acyl carrier protein + 5e-05 Acetyl-CoA + 0.320805 L-Alanine + 0.001 AMP + 0.215949 L-Arginine + 0.272389 L-Asparagine + 0.283343 L-Aspartate + 45.7266 ATP + 6e-06 CoA + 0.126 CTP + 0.032312 L-Cysteine + 0.039317 dATP + 0.010388 dCTP + 0.010388 dGTP + 0.039317 dTTP + 0.160703 L-Glutamine + 0.379013 L-Glutamate + 0.321639 Glycine + 0.203 GTP + 39.2862 H2O + 0.082 L-Histidine + 0.43019 L-Isoleucine + 0.428144 L-Leucine + 0.438811 L-Lysine + 0.145952 L-Methionine + 0.00215 NAD+ + 5e-05 NADH + 0.00013 NADP+ + 0.0004 NADPH + 0.155987 L-Phenylalanine + 0.154152 L-Proline + 5e-05 Riboflavin + 0.329826 L-Serine + 3e-06 Succinyl-CoA + 5e-05 Thiamine diphosphate + 0.25236 L-Threonine + 0.031072 L-Tryptophan + 0.129095 L-Tyrosine + 0.136 UTP + 0.361047 L-Valine => 45.5608 ADP + 45.5608 H+ + 45.5608 Phosphate + 0.7302 Diphosphate  (zinderia)
   Genes: (ZICARI_149 and ZICARI_092 and ZICARI_041 and ZICARI_162 and ZICARI_227 and ZICARI_060 and ZICARI_050 and ZICARI_051 and ZICARI_052 and ZICARI_135 and ZICARI_027 and ZICARI_028 and ZICARI_029 and ZICARI_031 and ZICARI_047 and ZICARI_053 and ZICARI_054 and ZICARI_056 and ZICARI_059 and ZICARI_063 and ZICARI_070 and ZICARI_071 and ZICARI_076 and ZICARI_094 and ZICARI_151 and ZICARI_167 and ZICARI_168 and ZICARI_170 and ZICARI_174 and ZICARI_175 and ZICARI_192 and ZICARI_195 and ZICARI_197 and ZICARI_198 and ZICARI_199 and ZICARI_200 and ZICARI_202 and ZICARI_204 and ZICARI_206 and ZICARI_208 and ZICARI_209 and ZICARI_210 and ZICARI_211 and ZICARI_213 and ZICARI_214 and ZICARI_217 and ZICARI_219 and ZICARI_220 and ZICARI_223 and ZICARI_224 and ZICARI_225 and ZICARI_232 and fig) or (871271.9.peg.288 and ZICARI_076 and ZICARI_053 and ZICARI_155 and ZICARI_188 and ZICARI_189 and ZICARI_123 and ZICARI_127 and ZICARI_151 and ZICARI_192 and ZICARI_071 and ZICARI_026 and ZICARI_027 and ZICARI_177 and ZICARI_056 and ZICARI_056 and ZICARI_031 and ZICARI_170 and ZICARI_054 and ZICARI_194)
2. CLA_biomass
   0.546844 L-Alanine + 0.48187 L-Arginine + 0.22672 L-Asparagine + 0.292582 L-Aspartate + 27.3987 ATP + 5e-05 Biotin + 5e-05 CoA + 0.142524 L-Cysteine + 5e-05 FAD + 5e-05 Reduced FMN + 0.270784 L-Glutamine + 0.43239 L-Glutamate + 0.459706 Glycine + 5e-05 Reduced glutathione + 27.3987 H2O + 5e-05 Heme O + 0.13081 L-Histidine + 0.277646 L-Isoleucine + 0.465464 L-Leucine + 0.458674 L-Lysine + 0.105725 L-Methionine + 5e-05 NAD+ + 5e-05 NADH + 5e-05 NADP+ + 5e-05 NADPH + 0.209989 L-Phenylalanine + 0.42097 L-Proline + 5e-05 Pyridoxal 5'-phosphate + 5e-05 Riboflavin + 0.512923 L-Serine + 5e-05 5,6,7,8-Tetrahydrofolate + 5e-05 Thiamine diphosphate + 0.346299 L-Threonine + 0.059086 L-Tryptophan + 0.183594 L-Tyrosine + 0.338305 L-Valine => 27.3987 ADP + 27.3987 H+ + 27.3987 Phosphate  (clastoptera)

Sulfate Assimilation
1. CLA_SADT2, EC 2.7.7.4
   ATP + GTP + H2O + Sulfate => Adenosine 5'-phosphosulfate + GDP + Phosphate + Diphosphate  (clastoptera)
2. CLA_ADSK, EC 2.7.1.25
   Adenosine 5'-phosphosulfate + ATP => ADP + H+ + 3'-Phosphoadenylyl sulfate  (clastoptera)

Sulfur Metabolism
1. CLA_BPNT2, EC 3.1.3.7
   H2O + 3'-Phosphoadenylyl sulfate => Adenosine 5'-phosphosulfate + Phosphate  (clastoptera)

Cysteine Metabolism
1. CLA_BPNT, EC 3.1.3.7
   H2O + Adenosine 3',5'-bisphosphate => AMP + Phosphate  (clastoptera)
2. CLA_CYSTS, EC 4.2.1.22
   L-Homocysteine + L-Serine => L-Cystathionine + H2O  (clastoptera)

Alanine Biosynthesis
1. CLA_ALATA_L, EC 2.6.1.2
   L-Glutamate + Pyruvate <=> 2-Oxoglutarate + L-Alanine  (clastoptera)

Tyrosine biosynthesis
1. CLA_PHETHPTOX, EC 1.14.16.1
   O2 + L-Phenylalanine + Tetrahydrobiopterin => 6,7-Dihydrobiopterin + H2O + L-Tyrosine  (clastoptera)

Proline Degradation
1. CLA_PROD2, EC 1.5.5.2
   FAD + L-Proline => 1-Pyrroline-5-carboxylate + FADH2 + H+  (clastoptera)

Glycine, serine and threonine metabolism
1. CLA_GHMT2r, EC 2.1.2.1
   L-Serine + 5,6,7,8-Tetrahydrofolate <=> Glycine + H2O + 5,10-Methylenetetrahydrofolate  (clastoptera)

Methionine Metabolism
1. CLA_AHCi, EC 3.3.1.1
   S-Adenosyl-L-homocysteine + H2O => Adenosine + L-Homocysteine  (clastoptera)

Cysteine Biosynthesis
1. CLA_CYSTGL, EC 4.4.1.1
   L-Cystathionine + H2O <=> 2-Oxobutanoate + L-Cysteine + Ammonium  (clastoptera)

Methionine Biosynthesis
1. CLA_HCYSMT, EC 2.1.1.10
   S-Adenosyl-L-methionine + L-Homocysteine => S-Adenosyl-L-homocysteine + H+ + L-Methionine  (clastoptera)

Threonine Degradation
1. CLA_THRD_L, EC 4.3.1.19
   L-Threonine => 2-Oxobutanoate + Ammonium  (clastoptera)

Serine Metabolism
1. CLA_THRAL, EC 4.3.1.19
   Ammonium + Pyruvate => L-Serine  (clastoptera)

B-alanine metabolism
1. CLA_ASP1DC, EC 4.1.1.15
   L-Aspartate + H+ => beta-Alanine + CO2  (clastoptera)

Vitamin B5 (pantothenate) biosynthesis
1. CLA_PANTS, EC 6.3.2.1
   beta-Alanine + ATP + (R)-Pantoate => AMP + H+ + (R)-Pantothenate + Diphosphate  (clastoptera)
2. CLA_PNTK, EC 2.7.1.33
   ATP + (R)-Pantothenate => D-4'-Phosphopantothenate + ADP + H+  (clastoptera)

Glycolysis/gluconeogenesis
1. L-lactate dehydrogenase, EC 1.1.1.27
   H+ + NADH + Pyruvate <=> L-Lactate + NAD+  (clastoptera)

Nucleotide Salvage Pathway
1. CLA_ADNK, EC 2.7.1.20
   Adenosine + ATP <=> ADP + AMP + H+  (clastoptera)

Adenine and Adenosine Salvage
1. CLA_ADPT, EC 2.4.2.7
   Adenine + 5-Phospho-alpha-D-ribose 1-diphosphate => AMP + Diphosphate  (clastoptera)